1496.4688.PATRIC.KEGGprot.bhi (csbl/cdifficile_diet_interactions): Chloroalkane and chloroalkene degradation
Organism: an organism or community that the file does not name
7 reactions and 9 genes.
The model file names no subsystems; reactions are grouped by the subsystem or pathway that their identifiers have in BiGG, VMH, KEGG or MetaCyc, so a group may be only a fragment of its pathway.
Gene identifiers with a prefix, such as pdc:CDIF630_03291, appear to be sequence matches in KEGG and can belong to other species.

- cis-3-Chloro-2-propene-1-ol + NAD <-> cis-3-Chloroallyl aldehyde + NADH + H+ in the cytosol. cis-3-Chloro-2-propene-1-ol:NAD+ oxidoreductase (EC 1.1.1.1), encoded by pdc:CDIF630_03291 or toc:Toce_0214 or pdc:CDIF630_03250 or cdf:CD630_03340 or pfu:PF0075.
- H2O + cis-3-Chloroallyl aldehyde -> cis-3-Chloroacrylic acid + 3 H+ in the cytosol. rxn06890 (EC 1.2.1.3), encoded by cdf:CD630_22060.
- 2-Chloroethanal + H2O + NAD <-> Chloroacetic acid + NADH + 2 H+ in the cytosol. Chloroacetaldehyde:NAD+ oxidoreductase (EC 1.2.1.-, 1.2.1.3), encoded by cdf:CD630_22060.
- PCE + H+ <-> TCE + Cl- in the cytosol. rxn03790 (EC 1.97.1.8), encoded by shal:SHALO_1495.
- TCE + H+ <-> cis-1,2-Dichloroethene + Cl- in the cytosol. rxn03792 (EC 1.97.1.8), encoded by shal:SHALO_1495.
- H+ + TCE <-> trans-1,2-Dichloroethene + Cl- in the cytosol. rxn03791 (EC 1.97.1.8), encoded by shal:SHALO_1495.
- Ethyne + H2O + ATP + H+ + Reducedferredoxin <-> Ethylene + ADP + Phosphate + Oxidizedferredoxin in the cytosol. Reduced Ferredoxin:Acetylene Oxidoreductase (Atp-Hydrolysing) (EC 1.18.6.1), encoded by mzi:HWN40_01995 or raq:Rahaq2_5111.